Valine, leucine, and isoleucine metabolism in Escherichia coli str. K-12 substr. MG1655
Subsystem of Reed2003 - Genome-scale metabolic network of Escherichia coli (iJR904) (BioSystemsUM/MEWpy), a genome-scale metabolic model of Escherichia coli str. K-12 substr. MG1655. It holds 13 reactions and 17 genes.
The model file names no subsystems; reactions are grouped by the subsystem or pathway that their identifiers have in BiGG, VMH, KEGG or MetaCyc, so a group may be only a fragment of its pathway.

- H+ + 2 Pyruvate → (S)-2-Acetolactate + CO2 in the cytosol. acetolactate synthase (EC 2.2.1.6), encoded by (ilvN and ilvB) or (ilvI and ilvH) or (ilvG and ilvM and ilvG).
- (R)-2,3-Dihydroxy-3-methylbutanoate → 3-Methyl-2-oxobutanoate + H2O in the cytosol. dihydroxy-acid dehydratase (2,3-dihydroxy-3-methylbutanoate) (EC 4.2.1.9), encoded by ilvD.
- 3-Methyl-2-oxobutanoate + Acetyl-CoA + H2O → 3-Carboxy-3-hydroxy-4-methylpentanoate + CoA + H+ in the cytosol. 2-isopropylmalate synthase (EC 2.3.3.13), encoded by leuA.
- 2-Isopropylmaleate + H2O ⇌ 3-Carboxy-3-hydroxy-4-methylpentanoate in the cytosol. 2-isopropylmalate hydratase (EC 4.2.1.33), encoded by leuC and leuD.
- 2-Oxoglutarate + L-Valine ⇌ 3-Methyl-2-oxobutanoate + L-Glutamate in the cytosol. valine transaminase (EC 2.6.1.42, 2.6.1.6), encoded by ilvE.
- 2-Oxoglutarate + L-Isoleucine ⇌ (S)-3-Methyl-2-oxopentanoate + L-Glutamate in the cytosol. isoleucine transaminase (EC 2.6.1.42), encoded by ilvE.
- 4-Methyl-2-oxopentanoate + L-Glutamate → 2-Oxoglutarate + L-Leucine in the cytosol. leucine transaminase (irreversible) (EC 2.6.1.42, 2.6.1.6, 2.6.1.67), encoded by tyrB or ilvE.
- (R)-2,3-Dihydroxy-3-methylpentanoate → (S)-3-Methyl-2-oxopentanoate + H2O in the cytosol. Dihydroxy-acid dehydratase (2,3-dihydroxy-3-methylpentanoate) (EC 4.2.1.9), encoded by ilvD.
- 3-Carboxy-2-hydroxy-4-methylpentanoate + NAD+ → 3-Carboxy-4-methyl-2-oxopentanoate + H+ + NADH in the cytosol. 3-isopropylmalate dehydrogenase (EC 1.1.1.85), encoded by leuB.
- 3-Carboxy-4-methyl-2-oxopentanoate + H+ → 4-Methyl-2-oxopentanoate + CO2 in the cytosol. 2-Oxo-4-methyl-3-carboxypentanoate decarboxylation (EC 1.1.1.85), encoded by leuB.
- 3-Carboxy-2-hydroxy-4-methylpentanoate ⇌ 2-Isopropylmaleate + H2O in the cytosol. 3-isopropylmalate dehydratase (EC 4.2.1.33), encoded by leuC and leuD.
- L-Threonine → 2-Oxobutanoate + Ammonium in the cytosol. L-threonine deaminase (EC 4.3.1.19), encoded by ilvA or tdcB or sdaB or sdaA.
- 2-Oxobutanoate + H+ + Pyruvate → (S)-2-Aceto-2-hydroxybutanoate + CO2 in the cytosol. 2-aceto-2-hydroxybutanoate synthase (EC 2.2.1.6), encoded by (ilvN and ilvB) or (ilvI and ilvH) or (ilvG and ilvM and ilvG).

Genes: ilvN, ilvB, ilvI, ilvH, ilvG, ilvM, ilvD, ilvE, leuB, leuC, leuD, leuA, tyrB, ilvA, tdcB, sdaB, sdaA